acrylate degradation II in an organism or community that the file does not name
Subsystem of C_beijerinckii_791 (DriesClose/Validation-PaRMMoSaHN), a genome-scale metabolic model of an organism or community that the file does not name. It holds 4 reactions and 3 genes.

- ATP + CoA + Propionate => PPi + H+ + AMP + Propionyl-CoA in the cytosol. Propanoate:CoA ligase (AMP-forming) (EC 6.2.1.17), no gene assigned.
- ATP + Propionate => PPi + Propionyladenylate in the cytosol. ATP:propanoate adenylyltransferase (EC 6.2.1.17), no gene assigned.
- CoA + Propionyladenylate => H+ + AMP + Propionyl-CoA in the cytosol. Propionyladenylate:CoA propionyltransferase (EC 6.2.1.17), no gene assigned.
- 3-Hydroxypropanoyl-CoA <=> H2O + Acrylyl-CoA in the cytosol. 3-Hydroxypropionyl-CoA hydro-lyase (EC 4.2.1.116), encoded by HFBJIN_01720 or HFBJIN_10555 or HFBJIN_23100.

Genes: HFBJIN_01720, HFBJIN_10555, HFBJIN_23100